AGORA2 Clostridium botulinum A str Hall: Valine, leucine, and isoleucine metabolism
Organism: Clostridium botulinum A str Hall
16 reactions and 15 genes.

reaction | equation | compartment | EC | gene rule | PMID
acyl-CoA dehydrogenase (Isobutiryl-CoA) | 2 isobutyryl-CoA(4-) + O2 => 2 2-Methylprop-2-enoyl-CoA + 2 H2O | cytosol | 1.3.8.1 | g.1489.peg.2674 or g.1489.peg.2305 or g.1489.peg.1831 or g.1489.peg.1648 | -
dihydroxy-acid dehydratase (2,3-dihydroxy-3-methylbutanoate) | (R)-2,3-Dihydroxy-3-methylbutanoate => 3-methyl-2-oxobutanoate + H2O | cytosol | 4.2.1.9 | 441771.6.289.peg | -
Valine Transaminase | 2-Oxoglutarate + L-valine <=> 3-methyl-2-oxobutanoate + L-glutamate | cytosol | 2.6.1.42, 2.6.1.6 | 441771.6.2556_18.peg | -
Isoleucine Transaminase | 2-Oxoglutarate + L-isoleucine <=> 3-methyl-2-oxopentanoate + L-glutamate | cytosol | 2.6.1.42 | 441771.6.2556_18.peg | -
2-oxoisovalerate dehydrogenase (acylating; 3-methyl-2-oxopentanoate) | 3-methyl-2-oxopentanoate + CoA + NAD+ => 2-methylbutanoyl-CoA(4-) + CO2 + NADH | cytosol | 1.2.1.25 | - | -
(S)-2-methylbutanoyl-CoA:oxygen 2,3-oxidoreductase | 2 2-methylbutanoyl-CoA(4-) + O2 => 2 2-methylcrotonoyl-CoA(4-) + 2 H2O | cytosol | 1.3.8.1 | g.1489.peg.1831 or g.1489.peg.1648 or g.1489.peg.2674 or g.1489.peg.2305 | -
Leucine Transaminase | 2-Oxoglutarate + L-leucine <=> 4-methyl-2-oxopentanoate + L-glutamate | cytosol | 2.6.1.42, 2.6.1.6, 2.6.1.67 | 441771.6.2556_18.peg | -
2-oxoisovalerate dehydrogenase (acylating; 4-methyl-2-oxopentaoate) | 4-methyl-2-oxopentanoate + CoA + NAD+ <=> CO2 + Isovaleryl-CoA + NADH | cytosol | 1.2.1.25 | - | -
(R)-2-Hydroxyisocaproate oxidoreductase | 4-methyl-2-oxopentanoate + H+ + NADH <=> NAD+ + (R)-2-Hydroxyisocaproate | cytosol | - | 441771.6.3104.peg | -
Isocaproyl-CoA:(R)-2-Hydroxyisocaproate CoA-transferase | Isocaproyl-CoA + (R)-2-Hydroxyisocaproate <=> Isocaproate + (R)-2-Hydroxyisocaproyl-CoA | cytosol | - | 441771.6.2073.peg | -
Hydroxyisocaproyl-CoA dehydratase | (R)-2-Hydroxyisocaproyl-CoA => H2O + Isocaprenoyl-CoA | cytosol | - | 441771.6.2071.peg or 441771.6.2072.peg | -
Isocaprenoyl-CoA oxidoreductase, electron bifurcating | Oxidized ferredoxin + 2 H+ + Isocaprenoyl-CoA + 2 NADH <=> Reduced ferredoxin + Isocaproyl-CoA + 2 NAD+ | cytosol | - | 441771.6.2068.peg or 441771.6.2069.peg or 441771.6.2070.peg | -
Dihydroxy-acid dehydratase (2,3-dihydroxy-3-methylpentanoate) | (R)-2,3-Dihydroxy-3-methylpentanoate => 3-methyl-2-oxopentanoate + H2O | cytosol | 4.2.1.9 | 441771.6.289.peg | -
Leucine oxidation by gut bacteria | 2 H2O + 3 L-leucine => CO2 + 2 Isocaproate + Isovalerate, 3-Methylbutanoate + 3 Ammonium | cytosol | - | - | -
3-oxoacid CoA-transferase (Succinyl-CoA: acetoacetate) | Acetoacetate + Succinyl-CoA <=> Acetoacetyl-CoA + Succinate | cytosol | 2.8.3.5 | (g.1489.peg.1067) and (g.1489.peg.1333) | -
Valine oxidation by gut bacteria | 4 H2O + 5 L-valine => CO2 + H+ + 6 Isobutyrate, 2-Methylpropanoate + 5 Ammonium | cytosol | - | - | -

Genes: g.1489.peg.1831, g.1489.peg.1648, g.1489.peg.2674, g.1489.peg.2305, 441771.6.289.peg, 441771.6.2071.peg, 441771.6.2072.peg, 441771.6.2073.peg, 441771.6.2068.peg, 441771.6.2069.peg, 441771.6.2070.peg, 441771.6.2556_18.peg, g.1489.peg.1067, g.1489.peg.1333, 441771.6.3104.peg